Faecimonas_gallistercoris_corn_gapFilled_adapted (ParkinsonLab/Chicken_microbiome): NAD phosphorylation and dephosphorylation
Organism: an organism or community that the file does not name
5 reactions and 1 gene.

- H2O + Glycerone-phosphate -> Phosphate + Glycerone in the cytosol. Glycerone phosphate phosphohydrolase (alkaline optimum) (EC 3.1.3.2), encoded by k141_318_19115_17805.
- H2O + Thiamine phosphate -> Phosphate + Thiamin in the cytosol. thiamin monophosphate phosphohydrolase (EC 3.1.3.2), encoded by k141_318_19115_17805.
- H2O + 4-Nitrophenyl phosphate -> Phosphate + PNP in the cytosol. 4-Nitrophenyl phosphate phosphohydrolase (EC 3.1.3.2), encoded by k141_318_19115_17805.
- 3 H2O + 7,8-Dihydroneopterin 3'-triphosphate -> 3 Phosphate + 2 H+ + Dihydroneopterin in the cytosol. 2-Amino-4-hydroxy-6-(erythro-1,2,3-trihydroxypropyl) dihydropteridine triphosphate phosphohydrolase (alkaline optimum) (EC 3.1.3.2, 3.1.3.1), encoded by k141_318_19115_17805.
- H2O + ethylphosphate -> Phosphate + Ethanol in the cytosol. alkaline phosphatase (EC 3.1.3.2, 3.1.3.1), encoded by k141_318_19115_17805.